Cardiolipin Biosynthesis CL(22:5(4Z,7Z,10Z,13Z,16Z)/20:4(5Z,8Z,11Z,14Z)/22:5(4Z,7Z,10Z,13Z,16Z)/22:6(4Z,7Z,10Z,13Z,16Z,19Z)) (SMP0095428, PW096449)

Organism: Rattus norvegicus
Category: Metabolic

Summary
Cardiolipin (CL) is an important component of the inner mitochondrial membrane where it constitutes about 20% of the total lipid composition. It is essential for the optimal function of numerous enzymes that are involved in mitochondrial energy metabolism (Wikipedia). Cardiolipin biosynthesis occurs mainly in the mitochondria, but there also exists an alternative synthesis route for CDP-diacylglycerol that takes place in the endoplasmic reticulum. This second route may supplement this pathway. All membrane-localized enzymes are coloured dark green in the image. First, dihydroxyacetone phosphate (or glycerone phosphate) from glycolysis is used by the cytosolic enzyme glycerol-3-phosphate dehydrogenase [NAD(+)] to synthesize sn-glycerol 3-phosphate. Second, the mitochondrial outer membrane enzyme glycerol-3-phosphate acyltransferase esterifies an acyl-group to the sn-1 position of sn-glycerol 3-phosphate to form 1-acyl-sn-glycerol 3-phosphate (lysophosphatidic acid or LPA). Third, the enzyme 1-acyl-sn-glycerol-3-phosphate acyltransferase converts LPA into phosphatidic acid (PA or 1,2-diacyl-sn-glycerol 3-phosphate) by esterifying an acyl-group to the sn-2 position of the glycerol backbone. PA is then transferred to the inner mitochondrial membrane to continue cardiolipin synthesis. Fourth, magnesium-dependent phosphatidate cytidylyltransferase catalyzes the conversion of PA into CDP-diacylglycerol. Fifth, CDP-diacylglycerol--glycerol-3-phosphate 3-phosphatidyltransferase synthesizes phosphatidylglycerophosphate (PGP). Sixth, phosphatidylglycerophosphatase and protein-tyrosine phosphatase dephosphorylates PGP to form phosphatidylglycerol (PG). Last, cardiolipin synthase catalyzes the synthesis of cardiolipin by transferring a phosphatidyl group from a second CDP-diacylglycerol to PG. It requires a divalent metal cation cofactor.

Reactions
1. NADH + Dihydroxyacetone phosphate + Hydrogen Ion => NAD + Glycerol 3-phosphate; enzyme: Glycerol-3-phosphate dehydrogenase [NAD(+)], cytoplasmic (Gpd1l)
2. Osbondoyl-CoA + Glycerol 3-phosphate => Coenzyme A + LPA(22:5(4Z,7Z,10Z,13Z,16Z)/0:0); enzyme: Glycerol-3-phosphate acyltransferase 2, mitochondrial (Gpat2)
3. Arachidonyl-CoA + LPA(22:5(4Z,7Z,10Z,13Z,16Z)/0:0) => Coenzyme A + PA(22:5(4Z,7Z,10Z,13Z,16Z)/20:4(5Z,8Z,11Z,14Z)); enzyme: 1-acylglycerol-3-phosphate O-acyltransferase 1
4. Transport: PA(22:5(4Z,7Z,10Z,13Z,16Z)/20:4(5Z,8Z,11Z,14Z)) [Mitochondrial Outer Membrane] => PA(22:5(4Z,7Z,10Z,13Z,16Z)/20:4(5Z,8Z,11Z,14Z)) [Mitochondrial Inner Membrane]
5. Cytidine triphosphate + PA(22:5(4Z,7Z,10Z,13Z,16Z)/20:4(5Z,8Z,11Z,14Z)) => CDP-DG(22:5(4Z,7Z,10Z,13Z,16Z)/20:4(5Z,8Z,11Z,14Z)) + Pyrophosphate; enzyme: Phosphatidate cytidylyltransferase (Cds2); EC 2.7.7.41
6. CDP-DG(22:5(4Z,7Z,10Z,13Z,16Z)/20:4(5Z,8Z,11Z,14Z)) + Glycerol 3-phosphate => Cytidine monophosphate + PGP(22:5(4Z,7Z,10Z,13Z,16Z)/20:4(5Z,8Z,11Z,14Z)); enzyme: CDP-diacylglycerol--glycerol-3-phosphate 3-phosphatidyltransferase (Pgs1); EC 2.7.8.5
7. Water + PGP(22:5(4Z,7Z,10Z,13Z,16Z)/20:4(5Z,8Z,11Z,14Z)) => PG(22:5(4Z,7Z,10Z,13Z,16Z)/20:4(5Z,8Z,11Z,14Z)) + Phosphate; enzyme: Phosphatidylglycerophosphatase and protein-tyrosine phosphatase 1 (Ptpmt1)
8. PG(22:5(4Z,7Z,10Z,13Z,16Z)/20:4(5Z,8Z,11Z,14Z)) + CDP-DG(22:5(4Z,7Z,10Z,13Z,16Z)/22:6(4Z,7Z,10Z,13Z,16Z,19Z)) => CL(22:5(4Z,7Z,10Z,13Z,16Z)/20:4(5Z,8Z,11Z,14Z)/22:5(4Z,7Z,10Z,13Z,16Z)/22:6(4Z,7Z,10Z,13Z,16Z,19Z)) + Cytidine monophosphate; enzyme: Cardiolipin synthase (CMP-forming) (Crls1)

Linked pathways
Glycolysis via Dihydroxyacetone phosphate

Proteins
Phosphatidate cytidylyltransferase (Cds2, G3V8W2); Phosphatidylglycerophosphatase and protein-tyrosine phosphatase 1 (Ptpmt1, G3V7B6); CDP-diacylglycerol--glycerol-3-phosphate 3-phosphatidyltransferase (Pgs1, D4A5W8); Cardiolipin synthase (CMP-forming) (Crls1, Q5U2V5); Glycerol-3-phosphate dehydrogenase [NAD(+)] (Gpd1l, D3ZAP9); Glycerol-3-phosphate acyltransferase 2, mitochondrial (Gpat2, D3ZI76); 1-acylglycerol-3-phosphate O-acyltransferase 1

Metabolites
Arachidonyl-CoA; CDP-DG(22:5(4Z,7Z,10Z,13Z,16Z)/20:4(5Z,8Z,11Z,14Z)); CDP-DG(22:5(4Z,7Z,10Z,13Z,16Z)/22:6(4Z,7Z,10Z,13Z,16Z,19Z)); CL(22:5(4Z,7Z,10Z,13Z,16Z)/20:4(5Z,8Z,11Z,14Z)/22:5(4Z,7Z,10Z,13Z,16Z)/22:6(4Z,7Z,10Z,13Z,16Z,19Z)); Coenzyme A; Cytidine monophosphate; Cytidine triphosphate; Dihydroxyacetone phosphate; Glycerol 3-phosphate; Hydrogen Ion; LPA(22:5(4Z,7Z,10Z,13Z,16Z)/0:0); NAD; NADH; Osbondoyl-CoA; PA(22:5(4Z,7Z,10Z,13Z,16Z)/20:4(5Z,8Z,11Z,14Z)); PG(22:5(4Z,7Z,10Z,13Z,16Z)/20:4(5Z,8Z,11Z,14Z)); PGP(22:5(4Z,7Z,10Z,13Z,16Z)/20:4(5Z,8Z,11Z,14Z)); Phosphate; Pyrophosphate; Water